Sulfur cycle - Lactobacillus helveticus CNRZ32
KEGG pathway lhv01320
Organism: Lactobacillus helveticus CNRZ32 (Prokaryotes > Bacteria > Bacilli > Lactobacillus)
Derived from the reference map by orthology, which does not show that the pathway is active here.
Class: Pathway map

Sulfur is one of the six most common chemical elements CHNOPS that constitute living organisms. This map shows a biogeochemical cycle of sulfur compounds and how different microorganisms are responsible for chemical transformations under different environments including atmospheric, hydrospheric and lithospheric environments. Details of chemical reactions and responsible enzymes are shown in map00920 for Sulfur metabolism. Here chemical transformations are represented by KEGG modules, including sulfur reduction from elemental sulfur to hydrogen sulfide by sulfur-reducing bacteria and archaea, sulfide oxidation from hydrogen sulfide to elemental sulfur by sulfur-oxidizing phototrophs, sulfur oxidataion from thiosulfate to sulfate by sulfur-oxidizing chemotrophs, dissimilatory sulfate reduction by sulfate-reducing bacteria and archaea, and assimilatory sulfate reduction by both prokaryotes and eukaryotes excluding animals.

## Reactions
- Hydrogen sulfide => L-Cysteine. O-Acetyl-L-serine + Hydrogen sulfide <=> L-Cysteine + Acetate (R00897, EC 2.5.1.47). Catalysed by cysteine synthase: lhe_0317.

## Modules complete in this genome
- Cysteine biosynthesis, serine => cysteine (M00021)
